Cofactor and Prosthetic Group Metabolism in an organism or community that the file does not name
Subsystem of GCF_001421905 (apachecolab/GEM-Generation-Pipeline), a genome-scale metabolic model of an organism or community that the file does not name. It holds 3 reactions and 8 genes.
The model file names no subsystems; reactions are grouped by the subsystem or pathway that their identifiers have in BiGG, VMH, KEGG or MetaCyc, so a group may be only a fragment of its pathway.

1. ATP:GTP 3'-diphosphotransferase (GTPDPK_1), EC 2.7.6.5
   ATP + GTP -> AMP + Guanosine 3'-diphosphate 5'-triphosphate + H+  (cytosol)
   Genes: WP_229204932.1
   Rhea 22088, 22089; KEGG R00429; MetaNetX MNXR100457

2. 6-hydroxymethyl-dihydropterin pyrophosphokinase (HPPK2_1)
   6-hydroxymethyl dihydropterin + ATP -> 6-hydroxymethyl-dihydropterin pyrophosphate + AMP + H+  (cytosol)
   Genes: WP_056138043.1

3. Hydrogen peroxide reductase (thioredoxin) (THIORDXi), EC 1.11.1.15, 1.11.1.16
   Hydrogen peroxide + Reduced thioredoxin -> 2 H2O + Oxidized thioredoxin  (cytosol)
   Genes: WP_019923242.1 or WP_056137670.1 or WP_056137750.1 or WP_056143065.1 or (WP_019923242.1 and WP_056137750.1) or (WP_019923242.1 and WP_056141879.1) or (WP_019923242.1 and WP_056143065.1) or (WP_056137750.1 and WP_056141879.1) or (WP_056141879.1 and WP_200931076.1)
   MetaNetX MNXR104815